One subsystem of AGORA2 Escherichia coli STEC H 1 8, a genome-scale metabolic model of Escherichia coli STEC H 1 8, version 2.01: 17 reactions and 9 genes.

1. 8-amino-7-oxononanoate synthase, EC 2.3.1.47
   L-alanine + proton + Pimeloyl-CoA ⇌ 8-Amino-7-oxononanoate + Carbon dioxide + Coenzyme A  (cytosol)

2. adenosylmethionine-8-amino-7-oxononanoate transaminase, EC 2.6.1.62
   8-Amino-7-oxononanoate + S-Adenosyl-L-methionine ⇌ S-Adenosyl-4-methylthio-2-oxobutanoate + 7,8-Diaminononanoate  (cytosol)
   Genes: 754088.3.824.peg

3. dethiobiotin synthase, EC 6.3.3.3
   ATP + Carbon dioxide + 7,8-Diaminononanoate → ADP + Dethiobiotin + 3 proton + hydrogenphosphate  (cytosol)
   Genes: 754088.3.1959.peg or 754088.3.828.peg

4. Biotin synthase, EC 2.8.1.6
   S-Adenosyl-L-methionine + Dethiobiotin + Sulfur → Biotin + 5-Deoxyadenosine + proton + L-methionine  (cytosol)
   Genes: 754088.3.825.peg

5. Biotin sulfoxide reductase, EC 1.-.-.-
   d-biotin d-sulfoxide + proton + Nicotinamide adenine dinucleotide - reduced → Biotin + Water + Nicotinamide adenine dinucleotide  (cytosol)
   Genes: ECSTECH18_RS09485

6. Biotin sulfoxide reductase, EC 1.-.-.-
   d-biotin d-sulfoxide + proton + Nicotinamide adenine dinucleotide phosphate - reduced → Biotin + Water + Nicotinamide adenine dinucleotide phosphate  (cytosol)
   Genes: ECSTECH18_RS09485

7. biotin-carboxyl-carrier-protein:carbon-dioxide ligase (ADP-forming)
   Holocarboxylase (biotin covalent bound to Lys residue of apoC) + ATP + Bicarbonate → ADP + Carboxybiotin-carboxyl-carrier protein + proton + hydrogenphosphate  (cytosol)
   Genes: unknown gene and ECSTECH18_RS27400 and ECSTECH18_RS10435 and ECSTECH18_RS10430

8. Malonyl-CoA methyltransferase BioC, EC 2.1.1.197
   S-Adenosyl-L-methionine + Malonyl-CoA → S-Adenosyl-L-homocysteine + Malonyl-CoA methyl ester  (cytosol)

9. Malonyl-CoA condensation catalyzed by FabH
   proton + Malonyl-[acyl-carrier protein] + Malonyl-CoA methyl ester → 3-ketoglutaryl-ACP methyl ester + Carbon dioxide + Coenzyme A  (cytosol)

10. 3-ketoacyl-ACP-reductase (FabG)
   3-ketoglutaryl-ACP methyl ester + proton + Nicotinamide adenine dinucleotide phosphate - reduced → 3-hydroxyglutaryl-ACP methyl ester + Nicotinamide adenine dinucleotide phosphate  (cytosol)

11. 3-hydroxyacyl-ACP-dehydratase (FabZ)
   3-hydroxyglutaryl-ACP methyl ester → Enoylglutaryl-ACP methyl ester + Water  (cytosol)

12. Enoyl-ACP-reductase (FabI)
   Enoylglutaryl-ACP methyl ester + proton + Nicotinamide adenine dinucleotide phosphate - reduced → Glutaryl-ACP methyl ester + Nicotinamide adenine dinucleotide phosphate  (cytosol)

13. Glutaryl-ACP condensation catalyzed by FabB or FabF
   Glutaryl-ACP methyl ester + proton + Malonyl-[acyl-carrier protein] → 3-ketopimeloyl-ACP methyl ester + acyl carrier protein + Carbon dioxide  (cytosol)

14. 3-ketoacyl-ACP-reductase (FabG)
   3-ketopimeloyl-ACP methyl ester + proton + Nicotinamide adenine dinucleotide phosphate - reduced → 3-hydroxypimeloyl-ACP methyl ester + Nicotinamide adenine dinucleotide phosphate  (cytosol)

15. 3-hydroxyacyl-ACP-dehydratase (FabZ)
   3-hydroxypimeloyl-ACP methyl ester → Enoylpimeloyl-ACP methyl ester + Water  (cytosol)

16. Enoyl-ACP-reductase (FabI)
   Enoylpimeloyl-ACP methyl ester + proton + Nicotinamide adenine dinucleotide phosphate - reduced → Nicotinamide adenine dinucleotide phosphate + Pimeloyl-ACP methyl ester  (cytosol)

17. Cleavage of ester from pimeloyl-ACP methyl ester (BioH), EC 3.1.1.85
   Water + Pimeloyl-ACP methyl ester → proton + methanol + Pimeloyl-ACP  (cytosol)
   Genes: 754088.3.4123_4.peg

Genes: 754088.3.824.peg, ECSTECH18_RS09485, ECSTECH18_RS27400, ECSTECH18_RS10435, ECSTECH18_RS10430, 754088.3.825.peg, 754088.3.1959.peg, 754088.3.828.peg, 754088.3.4123_4.peg

Subsystem: Biotin metabolism